One subsystem of EColiCore2_deFBA (YannickDuport/rdeFBA-Variability), a genome-scale metabolic model of an organism or community that the file does not name: 18 reactions and 18 genes.
The model file names no subsystems; reactions are grouped by the subsystem or pathway that their identifiers have in BiGG, VMH, KEGG or MetaCyc, so a group may be only a fragment of its pathway.

reaction | equation | compartment | EC | gene rule | PMID
3-deoxy-D-arabino-heptulosonate 7-phosphate synthetase | D-Erythrose 4-phosphate + H2O + Phosphoenolpyruvate => 2-Dehydro-3-deoxy-D-arabino-heptonate 7-phosphate + Phosphate | cytosol | 2.5.1.54 | R_DDPA_enzyme_gene | -
3-dehydroquinate synthase | 2-Dehydro-3-deoxy-D-arabino-heptonate 7-phosphate => 3-Dehydroquinate + Phosphate | cytosol | 4.2.3.4 | R_DHQS_enzyme_gene | -
3-dehydroquinate dehydratase, irreversible | 3-Dehydroquinate => 3-Dehydroshikimate + H2O | cytosol | 4.2.1.10 | R_DHQTi_enzyme_gene | -
Shikimate dehydrogenase | 3-Dehydroshikimate + H+ + Nicotinamide adenine dinucleotide phosphate - reduced <=> Nicotinamide adenine dinucleotide phosphate + Shikimate | cytosol | 1.1.1.25, 1.1.1.282 | R_SHK3Dr_enzyme_gene | -
Shikimate kinase | ATP C10H12N5O13P3 + Shikimate => ADP C10H12N5O10P2 + H+ + Shikimate 5-phosphate | cytosol | 2.7.1.71 | R_SHKK_enzyme_gene | -
3-phosphoshikimate 1-carboxyvinyltransferase | Phosphoenolpyruvate + Shikimate 5-phosphate <=> 5-O-(1-Carboxyvinyl)-3-phosphoshikimate + Phosphate | cytosol | 2.5.1.19 | R_PSCVT_enzyme_gene | -
Chorismate synthase | 5-O-(1-Carboxyvinyl)-3-phosphoshikimate => Chorismate + Phosphate | cytosol | 4.2.3.5 | R_CHORS_enzyme_gene | -
Anthranilate synthase | Chorismate + L-Glutamine => Anthranilate + L-Glutamate + H+ + Pyruvate | cytosol | 4.1.3.27 | R_ANS_enzyme_gene | -
Anthranilate phosphoribosyltransferase | Anthranilate + 5-Phospho-alpha-D-ribose 1-diphosphate => Diphosphate + N-(5-Phospho-D-ribosyl)anthranilate | cytosol | 2.4.2.18 | R_ANPRT_enzyme_gene | -
Phosphoribosylanthranilate isomerase (irreversible) | N-(5-Phospho-D-ribosyl)anthranilate => 1-(2-Carboxyphenylamino)-1-deoxy-D-ribulose 5-phosphate | cytosol | 5.3.1.24 | R_PRAIi_enzyme_gene | -
Indole-3-glycerol-phosphate synthase | 1-(2-Carboxyphenylamino)-1-deoxy-D-ribulose 5-phosphate + H+ => C'-(3-Indolyl)-glycerol 3-phosphate + CO2 + H2O | cytosol | 4.1.1.48 | R_IGPS_enzyme_gene | -
Tryptophan synthase (indoleglycerol phosphate) | C'-(3-Indolyl)-glycerol 3-phosphate => Glyceraldehyde 3-phosphate + Indole | cytosol | 4.1.2.8, 4.2.1.20 | R_TRPS3_enzyme_gene | -
Tryptophanase (L-tryptophan) | H2O + L-Tryptophan <=> Indole + Ammonium + Pyruvate | cytosol | 4.1.99.1 | R_TRPAS2_enzyme_gene | -
Phenylalanine transaminase | 2-Oxoglutarate + L-Phenylalanine <=> L-Glutamate + Phenylpyruvate | cytosol | 2.6.1.1, 2.6.1.5, 2.6.1.57 | R_PHETA1_enzyme_gene | -
Tyrosine transaminase | 2-Oxoglutarate + L-Tyrosine <=> 3-(4-Hydroxyphenyl)pyruvate + L-Glutamate | cytosol | 2.6.1.1, 2.6.1.5, 2.6.1.57 | R_TYRTA_enzyme_gene | -
Chorismate mutase | Chorismate => Prephenate | cytosol | 5.4.99.5 | R_CHORM_enzyme_gene | -
Prephenate dehydrogenase | Nicotinamide adenine dinucleotide + Prephenate => 3-(4-Hydroxyphenyl)pyruvate + CO2 + Nicotinamide adenine dinucleotide - reduced | cytosol | 1.3.1.12 | R_PPND_enzyme_gene | -
Prephenate dehydratase | H+ + Prephenate => CO2 + H2O + Phenylpyruvate | cytosol | 4.2.1.51, 4.2.1.91 | R_PPNDH_enzyme_gene | -

Genes: R_ANPRT_enzyme_gene, R_ANS_enzyme_gene, R_CHORM_enzyme_gene, R_CHORS_enzyme_gene, R_DDPA_enzyme_gene, R_DHQS_enzyme_gene, R_DHQTi_enzyme_gene, R_IGPS_enzyme_gene, R_PHETA1_enzyme_gene, R_PPND_enzyme_gene, R_PPNDH_enzyme_gene, R_PRAIi_enzyme_gene, R_PSCVT_enzyme_gene, R_SHK3Dr_enzyme_gene, R_SHKK_enzyme_gene, R_TRPAS2_enzyme_gene, R_TRPS3_enzyme_gene, R_TYRTA_enzyme_gene

Subsystem: Tyrosine, Tryptophan, and Phenylalanine Metabolism